Cardiolipin Biosynthesis CL(20:4(5Z,8Z,11Z,14Z)/20:3(11Z,14Z,17Z)/14:0/18:1(9Z)) (SMP0248772)

Organism: Homo sapiens
Category: Metabolite Pathway / Metabolic

Reactions among these elements
1. Dihydroxyacetone phosphate + NADH => Glycerol 3-phosphate + NAD; catalysed by Glycerol-3-phosphate dehydrogenase [NAD(+)], cytoplasmic (GPD1)
2. Arachidonyl-CoA + Glycerol 3-phosphate => Coenzyme A + LysoPA(20:4(5Z,8Z,11Z,14Z)/0:0); catalysed by Glycerol-3-phosphate acyltransferase (GPAM)

Proteins
Glycerol-3-phosphate dehydrogenase [NAD(+)], cytoplasmic (GPD1, P21695); 1-Acyl-sn-glycerol-3-phosphate acyltransferase epsilon (AGPAT5, Q9NUQ2); Phosphatidate cytidylyltransferase 2 (CDS2, O95674); CDP-diacylglycerol--glycerol-3-phosphate 3-phosphatidyltransferase, mitochondrial (PGS1, Q32NB8); Phosphatidylglycerophosphatase and protein-tyrosine phosphatase 1 (PTPMT1, Q8WUK0); Cardiolipin synthase (CRLS1, Q9UJA2); Glycerol-3-phosphate acyltransferase

Genes in the diagram
GPAM

Metabolites
Arachidonyl-CoA; CDP-DG(14:0/18:1(9Z)); Coenzyme A; Cytidine monophosphate; Cytidine triphosphate; Dihydroxyacetone phosphate; Eicosatrienoyl-CoA; Glycerol 3-phosphate; Hydrogen Ion; LysoPA(20:4(5Z,8Z,11Z,14Z)/0:0); NAD; NADH; PG(16:0/16:0); Phosphate; Pyrophosphate; Water

Description
Cardiolipin (CL) is an important component of the inner mitochondrial membrane where it constitutes about 20% of the total lipid composition. It is essential for the optimal function of numerous enzymes that are involved in mitochondrial energy metabolism (Wikipedia). Cardiolipin biosynthesis occurs mainly in the mitochondria, but there also exists an alternative synthesis route for CDP-diacylglycerol that takes place in the endoplasmic reticulum. This second route may supplement this pathway. All membrane-localized enzymes are coloured dark green in the image. First, dihydroxyacetone phosphate (or glycerone phosphate) from glycolysis is used by the cytosolic enzyme glycerol-3-phosphate dehydrogenase [NAD(+)] to synthesize sn-glycerol 3-phosphate. Second, the mitochondrial outer membrane enzyme glycerol-3-phosphate acyltransferase esterifies an acyl-group to the sn-1 position of sn-glycerol 3-phosphate to form 1-acyl-sn-glycerol 3-phosphate (lysophosphatidic acid or LPA). Third, the enzyme 1-acyl-sn-glycerol-3-phosphate acyltransferase converts LPA into phosphatidic acid (PA or 1,2-diacyl-sn-glycerol 3-phosphate) by esterifying an acyl-group to the sn-2 position of the glycerol backbone. PA is then transferred to the inner mitochondrial membrane to continue cardiolipin synthesis. Fourth, magnesium-dependent phosphatidate cytidylyltransferase catalyzes the conversion of PA into CDP-diacylglycerol. Fifth, CDP-diacylglycerol--glycerol-3-phosphate 3-phosphatidyltransferase synthesizes phosphatidylglycerophosphate (PGP). Sixth, phosphatidylglycerophosphatase and protein-tyrosine phosphatase dephosphorylates PGP to form phosphatidylglycerol (PG). Last, cardiolipin synthase catalyzes the synthesis of cardiolipin by transferring a phosphatidyl group from a second CDP-diacylglycerol to PG. It requires a divalent metal cation cofactor.

References
PMID 16678169, PMID 21173190, PMID 22409430, PMID 16460752, PMID 24549054, PMID 7772607, PMID 14702039, PMID 17974005